# Cardiolipin Biosynthesis CL(i-14:0/i-17:0/18:0/24:0) (SMP0458033)

Organism: Homo sapiens
Category: Metabolite Pathway / Metabolic

## Summary
Cardiolipin (CL) is an important component of the inner mitochondrial membrane where it constitutes about 20% of the total lipid composition. It is essential for the optimal function of numerous enzymes that are involved in mitochondrial energy metabolism (Wikipedia). Cardiolipin biosynthesis occurs mainly in the mitochondria, but there also exists an alternative synthesis route for CDP-diacylglycerol that takes place in the endoplasmic reticulum. This second route may supplement this pathway. All membrane-localized enzymes are coloured dark green in the image. First, dihydroxyacetone phosphate (or glycerone phosphate) from glycolysis is used by the cytosolic enzyme glycerol-3-phosphate dehydrogenase [NAD(+)] to synthesize sn-glycerol 3-phosphate. Second, the mitochondrial outer membrane enzyme glycerol-3-phosphate acyltransferase esterifies an acyl-group to the sn-1 position of sn-glycerol 3-phosphate to form 1-acyl-sn-glycerol 3-phosphate (lysophosphatidic acid or LPA). Third, the enzyme 1-acyl-sn-glycerol-3-phosphate acyltransferase converts LPA into phosphatidic acid (PA or 1,2-diacyl-sn-glycerol 3-phosphate) by esterifying an acyl-group to the sn-2 position of the glycerol backbone. PA is then transferred to the inner mitochondrial membrane to continue cardiolipin synthesis. Fourth, magnesium-dependent phosphatidate cytidylyltransferase catalyzes the conversion of PA into CDP-diacylglycerol. Fifth, CDP-diacylglycerol--glycerol-3-phosphate 3-phosphatidyltransferase synthesizes phosphatidylglycerophosphate (PGP). Sixth, phosphatidylglycerophosphatase and protein-tyrosine phosphatase dephosphorylates PGP to form phosphatidylglycerol (PG). Last, cardiolipin synthase catalyzes the synthesis of cardiolipin by transferring a phosphatidyl group from a second CDP-diacylglycerol to PG. It requires a divalent metal cation cofactor.

## Reactions among these elements
1. Dihydroxyacetone phosphate + NADH => Glycerol 3-phosphate + NAD; catalysed by Glycerol-3-phosphate dehydrogenase [NAD(+)], cytoplasmic (GPD1)
2. Isotetradecanoyl-CoA + Glycerol 3-phosphate => Coenzyme A + LysoPA(i-14:0/0:0); catalysed by Glycerol-3-phosphate acyltransferase (GPAM)
3. LysoPA(i-14:0/0:0) + Isoheptadecanoyl-CoA => PA(i-14:0/i-17:0) + Coenzyme A; catalysed by 1-Acyl-sn-glycerol-3-phosphate acyltransferase epsilon (AGPAT5)
4. Cytidine triphosphate + PA(i-14:0/i-17:0) => Pyrophosphate + CDP-DG(i-14:0/i-17:0); catalysed by Phosphatidate cytidylyltransferase 2 (CDS2)
5. CDP-DG(i-14:0/i-17:0) + Glycerol 3-phosphate => PGP(i-14:0/i-17:0) + Cytidine monophosphate; catalysed by CDP-diacylglycerol--glycerol-3-phosphate 3-phosphatidyltransferase, mitochondrial (PGS1)

## Proteins
Glycerol-3-phosphate dehydrogenase [NAD(+)], cytoplasmic (GPD1, P21695); 1-Acyl-sn-glycerol-3-phosphate acyltransferase epsilon (AGPAT5, Q9NUQ2); Phosphatidate cytidylyltransferase 2 (CDS2, O95674); CDP-diacylglycerol--glycerol-3-phosphate 3-phosphatidyltransferase, mitochondrial (PGS1, Q32NB8); Phosphatidylglycerophosphatase and protein-tyrosine phosphatase 1 (PTPMT1, Q8WUK0); Cardiolipin synthase (CRLS1, Q9UJA2); Glycerol-3-phosphate acyltransferase

## Genes in the diagram
GPAM

## Metabolites
CDP-DG(18:0/24:0); CDP-DG(i-14:0/i-17:0); Coenzyme A; Cytidine monophosphate; Cytidine triphosphate; Dihydroxyacetone phosphate; Glycerol 3-phosphate; Hydrogen Ion; Isoheptadecanoyl-CoA; Isotetradecanoyl-CoA; LysoPA(i-14:0/0:0); NAD; NADH; PA(i-14:0/i-17:0); PG(16:0/16:0); PGP(i-14:0/i-17:0); Phosphate; Pyrophosphate; Water

## References
PMID 16678169, PMID 21173190, PMID 22409430, PMID 18238778, PMID 24549054, PMID 7772607, PMID 14702039, PMID 17974005